2420313.3 (emmamglass/PATHGENN): Butanoate metabolism
Organism: Enterococcus sp. FDAARGOS_553
8 reactions and 4 genes.
The model file names no subsystems; reactions are grouped by the subsystem or pathway that their identifiers have in BiGG, VMH, KEGG or MetaCyc, so a group may be only a fragment of its pathway.
The model names genes by KEGG entries, such as ega:AL523_06330. These are probably homologs, not this organism's own genes.

1. rxn02527, EC 1.1.1.-
   Butanal + NADH + H+ ⇌ n-Butanol + NAD  (cytosol)
   Genes: ega:AL523_06330

2. ENZRXN-201-RXN, EC 1.1.1.-
   NADPH + H+ + Butanal ⇌ NADP + n-Butanol  (cytosol)
   Genes: ega:AL523_06330

3. (S,S)-Butane-2,3-diol:NAD+ oxidoreductase, EC 1.1.1.76
   (S,S)-2,3-Butanediol + NAD ⇌ NADH + H+ + ACTN  (cytosol)
   Genes: llk:LLKF_0925

4. Acetoin:NAD+ oxidoreductase, EC 1.1.1.-, 1.1.1.304, 1.1.1.5
   ACTN + NAD ⇌ DTYL + NADH + H+  (cytosol)
   Genes: llk:LLKF_0925

5. (R)-Acetoin:NAD+ oxidoreductase, EC 1.1.1.303
   (-)-acetoin + NAD ⇌ NADH + H+ + DTYL  (cytosol)
   Genes: llk:LLKF_0925

6. (R,R)-Butane-2,3-diol:NAD+ oxidoreductase, EC 1.1.1.4
   BDOH + NAD ⇌ NADH + H+ + ACTN  (cytosol)
   Genes: llk:LLKF_0925

7. butanal dehydrogenase, EC 1.2.1.10, 1.2.1.57, 1.2.1.87
   NAD + CoA + Butanal ⇌ Butyryl-CoA + NADH + H+  (cytosol)
   Genes: ecas:ECBG_01601

8. (S)-2-Hydroxy-2-Methyl-3-Oxobutanoate Carboxy-Lyase, EC 4.1.1.5
   H+ + (2S)-2-hydroxy-2-methyl-3-oxobutanoate → CO2 + (-)-acetoin  (cytosol)
   Genes: ega:AL523_05970